55583.0 (lanl/friendlyNets): Pyruvate metabolism
Organism: Dehalobacter restrictus
3 reactions and 3 genes.
The model file names no subsystems; reactions are grouped by the subsystem or pathway that their identifiers have in BiGG, VMH, KEGG or MetaCyc, so a group may be only a fragment of its pathway.

1. (S)-Malate:NADP+ oxidoreductase(oxaloacetate-decarboxylating) (rxn00161_c0), EC 1.1.1.40
   NADP + L-Malate => NADPH + CO2 + Pyruvate  (cytosol)
   Genes: WP_019226675.1

2. ATP:pyruvate,phosphate phosphotransferase (rxn00151_c0), EC 2.7.9.1
   ATP + Phosphate + Pyruvate => PPi + AMP + Phosphoenolpyruvate + 2 H+  (cytosol)
   Genes: WP_025205227.1

3. Acetyl-CoA:formate C-acetyltransferase (rxn00157_c0), EC 2.3.1.54
   Acetyl-CoA + Formate => CoA + Pyruvate  (cytosol)
   Genes: WP_019225457.1